One subsystem of batch_ecHMR2 (SysBioChalmers/EnzymeConstrained_humanModels), a genome-scale metabolic model of Homo sapiens: 2271 reactions and 323 genes (part 6 of 10).

958. HMR_6384
   H+ [cytosol] + histidine [extracellular] + Na+ [extracellular] => H+ [extracellular] + histidine [cytosol] + Na+ [cytosol]
   Genes: SLC38A5 or ENSG00000087916 or SLC38A2

959. (reversible)
   citrulline [extracellular] + histidine [cytosol] => citrulline [cytosol] + histidine [extracellular]
   Genes: SLC7A6 or SLC7A5

960. HMR 9593
   chloride [extracellular] + histidine [extracellular] + 2 Na+ [extracellular] => chloride [cytosol] + histidine [cytosol] + 2 Na+ [cytosol]
   Genes: ENSG00000087916 or SLC6A9

961. (reversible)
   histidine [extracellular] => histidine [cytosol]
   Genes: SLC7A2 or SLC7A8 or SLC7A5 or SLC36A1 or SLC7A1 or SLC43A1 or SLC7A7 or SLC7A3 or SLC43A2 or SLC3A2

962. (reversible)
   histidine [extracellular] + lysine [cytosol] => histidine [cytosol] + lysine [extracellular]
   Genes: SLC7A6 or SLC7A5

963. HMR_5917
   lysine [extracellular] + proline [cytosol] => lysine [cytosol] + proline [extracellular]
   Genes: SLC7A9 or SLC7A6 or SLC3A1

964. HMR_5872
   leucine [extracellular] + lysine [cytosol] + Na+ [extracellular] => leucine [cytosol] + lysine [extracellular] + Na+ [cytosol]
   Genes: SLC7A6

965. HMR_5655
   leucine [cytosol] + methionine [extracellular] + Na+ [extracellular] => leucine [extracellular] + methionine [cytosol] + Na+ [cytosol]
   Genes: SLC7A6 or SLC7A5

966. HMR_5736
   isoleucine [cytosol] + leucine [extracellular] + Na+ [extracellular] => isoleucine [extracellular] + leucine [cytosol] + Na+ [cytosol]
   Genes: SLC7A6

967. HMR_5902
   isoleucine [extracellular] + lysine [cytosol] + Na+ [extracellular] => isoleucine [cytosol] + lysine [extracellular] + Na+ [cytosol]
   Genes: SLC7A6

968. HMR_5661
   isoleucine [cytosol] + methionine [extracellular] + Na+ [extracellular] => isoleucine [extracellular] + methionine [cytosol] + Na+ [cytosol]
   Genes: SLC7A6 or SLC7A5

969. HMR_5904
   isoleucine [extracellular] + Na+ [extracellular] + ornithine [cytosol] => isoleucine [cytosol] + Na+ [cytosol] + ornithine [extracellular]
   Genes: SLC7A6

970. HMR_5676
   isoleucine [cytosol] + Na+ [extracellular] + tryptophan [extracellular] => isoleucine [extracellular] + Na+ [cytosol] + tryptophan [cytosol]
   Genes: SLC7A6 or SLC7A5

971. HMR_9594
   chloride [extracellular] + isoleucine [extracellular] + 2 Na+ [extracellular] => chloride [cytosol] + isoleucine [cytosol] + 2 Na+ [cytosol]
   Genes: ENSG00000087916 or SLC6A9

972. HMR_5691
   isoleucine [cytosol] + Na+ [extracellular] + phenylalanine [extracellular] => isoleucine [extracellular] + Na+ [cytosol] + phenylalanine [cytosol]
   Genes: SLC7A6

973. (reversible)
   isoleucine [extracellular] => isoleucine [cytosol]
   Genes: SLC7A2 or SLC7A8 or SLC7A5 or SLC36A1 or SLC7A1 or SLC43A1 or SLC7A7 or SLC7A3 or SLC43A2 or SLC3A2

974. HMR_5706
   isoleucine [cytosol] + Na+ [extracellular] + tyrosine [extracellular] => isoleucine [extracellular] + Na+ [cytosol] + tyrosine [cytosol]
   Genes: SLC7A6

975. (reversible)
   isoleucine [extracellular] + serine [cytosol] => isoleucine [cytosol] + serine [extracellular]
   Genes: SLC7A5

976. HMR_5751
   isoleucine [cytosol] + Na+ [extracellular] + proline [extracellular] => isoleucine [extracellular] + Na+ [cytosol] + proline [cytosol]
   Genes: SLC7A6

977. (reversible)
   isoleucine [extracellular] + methionine [cytosol] => isoleucine [cytosol] + methionine [extracellular]
   Genes: SLC7A5

978. HMR_5781
   isoleucine [cytosol] + Na+ [extracellular] + valine [extracellular] => isoleucine [extracellular] + Na+ [cytosol] + valine [cytosol]
   Genes: SLC7A6

979. (reversible)
   isoleucine [extracellular] + tryptophan [cytosol] => isoleucine [cytosol] + tryptophan [extracellular]
   Genes: SLC7A5 or ABCA1

980. HMR_5796
   isoleucine [cytosol] + Na+ [extracellular] + threonine [extracellular] => isoleucine [extracellular] + Na+ [cytosol] + threonine [cytosol]
   Genes: SLC7A6

981. (reversible)
   isoleucine [extracellular] + phenylalanine [cytosol] => isoleucine [cytosol] + phenylalanine [extracellular]
   Genes: SLC7A5 or ABCA1

982. HMR_5922
   isoleucine [cytosol] + lysine [extracellular] => isoleucine [extracellular] + lysine [cytosol]
   Genes: SLC7A9 or SLC7A6 or SLC3A1

983. (reversible)
   isoleucine [extracellular] + tyrosine [cytosol] => isoleucine [cytosol] + tyrosine [extracellular]
   Genes: SLC7A5

984. HMR_5954
   isoleucine [cytosol] + ornithine [extracellular] => isoleucine [extracellular] + ornithine [cytosol]
   Genes: SLC7A9 or SLC7A6 or SLC3A1

985. (reversible)
   isoleucine [extracellular] + leucine [cytosol] => isoleucine [cytosol] + leucine [extracellular]
   Genes: SLC7A5

986. (reversible)
   glycine [extracellular] + isoleucine [cytosol] => glycine [cytosol] + isoleucine [extracellular]
   Genes: SLC7A5

987. (reversible)
   isoleucine [extracellular] + proline [cytosol] => isoleucine [cytosol] + proline [extracellular]
   Genes: SLC7A5

988. (reversible)
   alanine [extracellular] + isoleucine [cytosol] => alanine [cytosol] + isoleucine [extracellular]
   Genes: SLC7A5

989. (reversible)
   isoleucine [extracellular] + valine [cytosol] => isoleucine [cytosol] + valine [extracellular]
   Genes: SLC7A5

990. (reversible)
   glutamine [extracellular] + isoleucine [cytosol] => glutamine [cytosol] + isoleucine [extracellular]
   Genes: SLC7A5

991. (reversible)
   isoleucine [extracellular] + threonine [cytosol] => isoleucine [cytosol] + threonine [extracellular]
   Genes: SLC7A5

992. (reversible)
   cysteine [extracellular] + isoleucine [cytosol] => cysteine [cytosol] + isoleucine [extracellular]
   Genes: SLC7A5

993. (reversible)
   asparagine [extracellular] + isoleucine [cytosol] => asparagine [cytosol] + isoleucine [extracellular]
   Genes: SLC7A5

994. (reversible)
   homoserine [extracellular] + isoleucine [cytosol] => homoserine [cytosol] + isoleucine [extracellular]
   Genes: SLC7A5

995. (reversible)
   glycine [extracellular] + homoserine [cytosol] => glycine [cytosol] + homoserine [extracellular]
   Genes: SLC7A5

996. (reversible)
   homoserine [extracellular] + proline [cytosol] => homoserine [cytosol] + proline [extracellular]
   Genes: SLC7A5

997. (reversible)
   alanine [extracellular] + homoserine [cytosol] => alanine [cytosol] + homoserine [extracellular]
   Genes: SLC7A5

998. (reversible)
   homoserine [extracellular] + valine [cytosol] => homoserine [cytosol] + valine [extracellular]
   Genes: SLC7A5

999. (reversible)
   glutamine [extracellular] + homoserine [cytosol] => glutamine [cytosol] + homoserine [extracellular]
   Genes: SLC7A5

1000. (reversible)
   homoserine [extracellular] + threonine [cytosol] => homoserine [cytosol] + threonine [extracellular]
   Genes: SLC7A5

1001. (reversible)
   cysteine [extracellular] + homoserine [cytosol] => cysteine [cytosol] + homoserine [extracellular]
   Genes: SLC7A5

1002. (reversible)
   asparagine [extracellular] + homoserine [cytosol] => asparagine [cytosol] + homoserine [extracellular]
   Genes: SLC7A5

1003. HMR_5091
   threonine [extracellular] => threonine [cytosol]
   Genes: SLC7A2 or SLC7A8 or SLC7A5 or SLC36A1 or SLC7A10 or SLC7A1 or SLC43A1 or SLC7A7 or SLC7A3 or SLC43A2 or SLC3A2

1004. HMR_5530
   threonine [cytosol] + tryptophan [extracellular] => threonine [extracellular] + tryptophan [cytosol]
   Genes: SLC7A5 or ABCA1

1005. HMR_5326
   Na+ [extracellular] + threonine [extracellular] => Na+ [cytosol] + threonine [cytosol]
   Genes: SLC6A15 or ENSG00000087916 or SLC38A1 or SLC38A2 or SLC38A4

1006. HMR_5547
   threonine [cytosol] + tyrosine [extracellular] => threonine [extracellular] + tyrosine [cytosol]
   Genes: SLC7A5 or SLC4A5

1007. HMR_5509
   serine [cytosol] + threonine [extracellular] => serine [extracellular] + threonine [cytosol]
   Genes: SLC7A5

1008. HMR_5079
   serine [extracellular] => serine [cytosol]
   Genes: SLC7A2 or SLC7A8 or SLC7A5 or SLC36A1 or SLC7A10 or SLC7A1 or SLC43A1 or SLC7A7 or SLC7A3 or SLC43A2 or SLC3A2

1009. HMR_5501
   serine [cytosol] + tryptophan [extracellular] => serine [extracellular] + tryptophan [cytosol]
   Genes: SLC7A5

1010. HMR_5500
   methionine [cytosol] + serine [extracellular] => methionine [extracellular] + serine [cytosol]
   Genes: SLC7A5

1011. HMR_5650
   methionine [extracellular] + Na+ [extracellular] + serine [cytosol] => methionine [cytosol] + Na+ [cytosol] + serine [extracellular]
   Genes: SLC7A6 or SLC7A5

1012. HMR_5512
   methionine [cytosol] + tryptophan [extracellular] => methionine [extracellular] + tryptophan [cytosol]
   Genes: SLC7A5

1013. HMR_5651
   methionine [extracellular] + Na+ [extracellular] + tryptophan [cytosol] => methionine [cytosol] + Na+ [cytosol] + tryptophan [extracellular]
   Genes: SLC7A6 or SLC7A5

1014. HMR_5514
   methionine [cytosol] + tyrosine [extracellular] => methionine [extracellular] + tyrosine [cytosol]
   Genes: SLC7A5

1015. HMR_5652
   methionine [extracellular] + Na+ [extracellular] + phenylalanine [cytosol] => methionine [cytosol] + Na+ [cytosol] + phenylalanine [extracellular]
   Genes: SLC7A6 or SLC7A5

1016. HMR_5519
   methionine [cytosol] + valine [extracellular] => methionine [extracellular] + valine [cytosol]
   Genes: SLC7A5

1017. HMR_5653
   methionine [extracellular] + Na+ [extracellular] + tyrosine [cytosol] => methionine [cytosol] + Na+ [cytosol] + tyrosine [extracellular]
   Genes: SLC7A6 or SLC7A5

1018. HMR_5520
   methionine [cytosol] + threonine [extracellular] => methionine [extracellular] + threonine [cytosol]
   Genes: SLC7A5

1019. HMR_5656
   methionine [extracellular] + Na+ [extracellular] + proline [cytosol] => methionine [cytosol] + Na+ [cytosol] + proline [extracellular]
   Genes: SLC7A6 or SLC7A5

1020. HMR_5635
   methionine [cytosol] + Na+ [extracellular] + serine [extracellular] => methionine [extracellular] + Na+ [cytosol] + serine [cytosol]
   Genes: SLC7A6 or SLC7A5

1021. HMR_5658
   methionine [extracellular] + Na+ [extracellular] + valine [cytosol] => methionine [cytosol] + Na+ [cytosol] + valine [extracellular]
   Genes: SLC7A6 or SLC7A5

1022. HMR_5666
   methionine [cytosol] + Na+ [extracellular] + tryptophan [extracellular] => methionine [extracellular] + Na+ [cytosol] + tryptophan [cytosol]
   Genes: SLC7A6 or SLC7A5

1023. HMR_5659
   methionine [extracellular] + Na+ [extracellular] + threonine [cytosol] => methionine [cytosol] + Na+ [cytosol] + threonine [extracellular]
   Genes: SLC7A6 or SLC7A5

1024. HMR_5681
   methionine [cytosol] + Na+ [extracellular] + phenylalanine [extracellular] => methionine [extracellular] + Na+ [cytosol] + phenylalanine [cytosol]
   Genes: SLC7A6

1025. HMR_5849
   methionine [extracellular] + Na+ [extracellular] + ornithine [cytosol] => methionine [cytosol] + Na+ [cytosol] + ornithine [extracellular]
   Genes: SLC7A6

1026. HMR_5696
   methionine [cytosol] + Na+ [extracellular] + tyrosine [extracellular] => methionine [extracellular] + Na+ [cytosol] + tyrosine [cytosol]
   Genes: SLC7A6

1027. HMR_9597
   chloride [extracellular] + methionine [extracellular] + 2 Na+ [extracellular] => chloride [cytosol] + methionine [cytosol] + 2 Na+ [cytosol]
   Genes: ENSG00000087916 or SLC6A9

1028. HMR_5741
   methionine [cytosol] + Na+ [extracellular] + proline [extracellular] => methionine [extracellular] + Na+ [cytosol] + proline [cytosol]
   Genes: SLC7A6

1029. (reversible)
   methionine [extracellular] + serine [cytosol] => methionine [cytosol] + serine [extracellular]
   Genes: SLC7A5

1030. HMR_5771
   methionine [cytosol] + Na+ [extracellular] + valine [extracellular] => methionine [extracellular] + Na+ [cytosol] + valine [cytosol]
   Genes: SLC7A6

1031. (reversible)
   methionine [extracellular] + tryptophan [cytosol] => methionine [cytosol] + tryptophan [extracellular]
   Genes: SLC7A5

1032. HMR_5786
   methionine [cytosol] + Na+ [extracellular] + threonine [extracellular] => methionine [extracellular] + Na+ [cytosol] + threonine [cytosol]
   Genes: SLC7A6

1033. (reversible)
   methionine [extracellular] + phenylalanine [cytosol] => methionine [cytosol] + phenylalanine [extracellular]
   Genes: SLC7A5

1034. HMR_5943
   methionine [cytosol] + ornithine [extracellular] => methionine [extracellular] + ornithine [cytosol]
   Genes: SLC7A9 or SLC7A6 or SLC3A1

1035. (reversible)
   methionine [extracellular] + tyrosine [cytosol] => methionine [cytosol] + tyrosine [extracellular]
   Genes: SLC7A5

1036. (reversible)
   leucine [extracellular] + methionine [cytosol] => leucine [cytosol] + methionine [extracellular]
   Genes: SLC7A5 or SLC3A2

1037. HMR_5670
   leucine [cytosol] + Na+ [extracellular] + tryptophan [extracellular] => leucine [extracellular] + Na+ [cytosol] + tryptophan [cytosol]
   Genes: SLC7A6 or SLC7A5

1038. HMR_5874
   leucine [extracellular] + Na+ [extracellular] + ornithine [cytosol] => leucine [cytosol] + Na+ [cytosol] + ornithine [extracellular]
   Genes: SLC7A6

1039. HMR_5685
   leucine [cytosol] + Na+ [extracellular] + phenylalanine [extracellular] => leucine [extracellular] + Na+ [cytosol] + phenylalanine [cytosol]
   Genes: SLC7A6

1040. HMR_9595
   chloride [extracellular] + leucine [extracellular] + 2 Na+ [extracellular] => chloride [cytosol] + leucine [cytosol] + 2 Na+ [cytosol]
   Genes: ENSG00000087916 or SLC6A9

1041. HMR_5700
   leucine [cytosol] + Na+ [extracellular] + tyrosine [extracellular] => leucine [extracellular] + Na+ [cytosol] + tyrosine [cytosol]
   Genes: SLC7A6

1042. (reversible)
   leucine [extracellular] => leucine [cytosol]
   Genes: SLC7A2 or SLC7A8 or SLC7A5 or SLC36A1 or SLC7A1 or SLC43A1 or SLC7A7 or SLC7A3 or SLC43A2 or SLC3A2

1043. HMR_5746
   leucine [cytosol] + Na+ [extracellular] + proline [extracellular] => leucine [extracellular] + Na+ [cytosol] + proline [cytosol]
   Genes: SLC7A6

1044. (reversible)
   leucine [extracellular] + serine [cytosol] => leucine [cytosol] + serine [extracellular]
   Genes: SLC7A5

1045. HMR_5776
   leucine [cytosol] + Na+ [extracellular] + valine [extracellular] => leucine [extracellular] + Na+ [cytosol] + valine [cytosol]
   Genes: SLC7A6

1046. (reversible)
   leucine [extracellular] + tryptophan [cytosol] => leucine [cytosol] + tryptophan [extracellular]
   Genes: SLC7A5

1047. HMR_5791
   leucine [cytosol] + Na+ [extracellular] + threonine [extracellular] => leucine [extracellular] + Na+ [cytosol] + threonine [cytosol]
   Genes: SLC7A6

1048. (reversible)
   leucine [extracellular] + phenylalanine [cytosol] => leucine [cytosol] + phenylalanine [extracellular]
   Genes: SLC7A5 or ABCA1

1049. HMR_5948
   leucine [cytosol] + ornithine [extracellular] => leucine [extracellular] + ornithine [cytosol]
   Genes: SLC7A9 or SLC7A6 or SLC3A1

1050. (reversible)
   leucine [extracellular] + tyrosine [cytosol] => leucine [cytosol] + tyrosine [extracellular]
   Genes: SLC7A5

1051. (reversible)
   glycine [extracellular] + leucine [cytosol] => glycine [cytosol] + leucine [extracellular]
   Genes: SLC7A5

1052. (reversible)
   leucine [extracellular] + proline [cytosol] => leucine [cytosol] + proline [extracellular]
   Genes: SLC7A5

1053. HMR_5536
   phenylalanine [cytosol] + proline [extracellular] => phenylalanine [extracellular] + proline [cytosol]
   Genes: SLC7A5 or ABCA1

1054. HMR_5680
   Na+ [extracellular] + phenylalanine [extracellular] + serine [cytosol] => Na+ [cytosol] + phenylalanine [cytosol] + serine [extracellular]
   Genes: SLC7A6

1055. HMR_5502
   phenylalanine [cytosol] + serine [extracellular] => phenylalanine [extracellular] + serine [cytosol]
   Genes: SLC7A5

1056. HMR_5682
   Na+ [extracellular] + phenylalanine [extracellular] + tryptophan [cytosol] => Na+ [cytosol] + phenylalanine [cytosol] + tryptophan [extracellular]
   Genes: SLC7A6

1057. HMR_5523
   phenylalanine [cytosol] + tryptophan [extracellular] => phenylalanine [extracellular] + tryptophan [cytosol]
   Genes: SLC7A5

1058. HMR_5683
   Na+ [extracellular] + phenylalanine [extracellular] + tyrosine [cytosol] => Na+ [cytosol] + phenylalanine [cytosol] + tyrosine [extracellular]
   Genes: SLC7A6

1059. HMR_5533
   phenylalanine [cytosol] + tyrosine [extracellular] => phenylalanine [extracellular] + tyrosine [cytosol]
   Genes: SLC7A5 or ABCA1

1060. HMR_5686
   Na+ [extracellular] + phenylalanine [extracellular] + proline [cytosol] => Na+ [cytosol] + phenylalanine [cytosol] + proline [extracellular]
   Genes: SLC7A6

1061. HMR_5538
   phenylalanine [cytosol] + valine [extracellular] => phenylalanine [extracellular] + valine [cytosol]
   Genes: SLC7A5 or ABCA1

1062. HMR_5688
   Na+ [extracellular] + phenylalanine [extracellular] + valine [cytosol] => Na+ [cytosol] + phenylalanine [cytosol] + valine [extracellular]
   Genes: SLC7A6

1063. HMR_5539
   phenylalanine [cytosol] + threonine [extracellular] => phenylalanine [extracellular] + threonine [cytosol]
   Genes: SLC7A5 or ABCA1

1064. HMR_5689
   Na+ [extracellular] + phenylalanine [extracellular] + threonine [cytosol] => Na+ [cytosol] + phenylalanine [cytosol] + threonine [extracellular]
   Genes: SLC7A6

1065. HMR_5637
   Na+ [extracellular] + phenylalanine [cytosol] + serine [extracellular] => Na+ [cytosol] + phenylalanine [extracellular] + serine [cytosol]
   Genes: SLC7A6 or SLC7A5

1066. HMR_5859
   Na+ [extracellular] + ornithine [cytosol] + phenylalanine [extracellular] => Na+ [cytosol] + ornithine [extracellular] + phenylalanine [cytosol]
   Genes: SLC7A6

1067. HMR_5094
   ornithine [extracellular] => ornithine [cytosol]
   Genes: SLC7A2 or SLC38A4 or SLC7A1 or SLC7A3

1068. HMR_5844
   Na+ [extracellular] + ornithine [cytosol] + serine [extracellular] => Na+ [cytosol] + ornithine [extracellular] + serine [cytosol]
   Genes: SLC7A6

1069. HMR_5942
   ornithine [extracellular] + serine [cytosol] => ornithine [cytosol] + serine [extracellular]
   Genes: SLC7A9 or SLC7A6 or SLC3A1

1070. HMR_5854
   Na+ [extracellular] + ornithine [cytosol] + tryptophan [extracellular] => Na+ [cytosol] + ornithine [extracellular] + tryptophan [cytosol]
   Genes: SLC7A6

1071. HMR_5944
   ornithine [extracellular] + tryptophan [cytosol] => ornithine [cytosol] + tryptophan [extracellular]
   Genes: SLC7A9 or SLC7A6 or SLC3A1

1072. HMR_5864
   Na+ [extracellular] + ornithine [cytosol] + tyrosine [extracellular] => Na+ [cytosol] + ornithine [extracellular] + tyrosine [cytosol]
   Genes: SLC7A6

1073. HMR_5945
   ornithine [extracellular] + phenylalanine [cytosol] => ornithine [cytosol] + phenylalanine [extracellular]
   Genes: SLC7A9 or SLC7A6 or SLC3A1

1074. HMR_5879
   Na+ [extracellular] + ornithine [cytosol] + proline [extracellular] => Na+ [cytosol] + ornithine [extracellular] + proline [cytosol]
   Genes: SLC7A6

1075. HMR_5946
   ornithine [extracellular] + tyrosine [cytosol] => ornithine [cytosol] + tyrosine [extracellular]
   Genes: SLC7A9 or SLC7A6 or SLC3A1

1076. HMR_5889
   Na+ [extracellular] + ornithine [cytosol] + valine [extracellular] => Na+ [cytosol] + ornithine [extracellular] + valine [cytosol]
   Genes: SLC7A6

1077. HMR_5949
   ornithine [extracellular] + proline [cytosol] => ornithine [cytosol] + proline [extracellular]
   Genes: SLC7A9 or SLC7A6 or SLC3A1

1078. HMR_5894
   Na+ [extracellular] + ornithine [cytosol] + threonine [extracellular] => Na+ [cytosol] + ornithine [extracellular] + threonine [cytosol]
   Genes: SLC7A6

1079. HMR_5951
   ornithine [extracellular] + valine [cytosol] => ornithine [cytosol] + valine [extracellular]
   Genes: SLC7A9 or SLC7A6 or SLC3A1

1080. (reversible)
   lysine [extracellular] + ornithine [cytosol] => lysine [cytosol] + ornithine [extracellular]
   Genes: SLC7A6 or SLC7A5

1081. HMR_5877
   lysine [cytosol] + Na+ [extracellular] + proline [extracellular] => lysine [extracellular] + Na+ [cytosol] + proline [cytosol]
   Genes: SLC7A6

1082. HMR_5919
   lysine [extracellular] + valine [cytosol] => lysine [cytosol] + valine [extracellular]
   Genes: SLC7A9 or SLC7A6 or SLC3A1

1083. HMR_5887
   lysine [cytosol] + Na+ [extracellular] + valine [extracellular] => lysine [extracellular] + Na+ [cytosol] + valine [cytosol]
   Genes: SLC7A6

1084. HMR_5920
   lysine [extracellular] + threonine [cytosol] => lysine [cytosol] + threonine [extracellular]
   Genes: SLC7A9 or SLC7A6 or SLC3A1

1085. HMR_5892
   lysine [cytosol] + Na+ [extracellular] + threonine [extracellular] => lysine [extracellular] + Na+ [cytosol] + threonine [cytosol]
   Genes: SLC7A6

1086. HMR_8917
   lysine [extracellular] + Na+ [extracellular] => lysine [cytosol] + Na+ [cytosol]
   Genes: ENSG00000087916 or SLC22A5

1087. HMR_9596
   chloride [extracellular] + lysine [extracellular] + 2 Na+ [extracellular] => chloride [cytosol] + lysine [cytosol] + 2 Na+ [cytosol]
   Genes: ENSG00000087916 or SLC6A9

1088. HMR_5572
   threonine [cytosol] + valine [extracellular] => threonine [extracellular] + valine [cytosol]
   Genes: SLC7A5

1089. HMR_5565
   proline [cytosol] + threonine [extracellular] => proline [extracellular] + threonine [cytosol]
   Genes: SLC7A5

1090. HMR_5740
   Na+ [extracellular] + proline [extracellular] + serine [cytosol] => Na+ [cytosol] + proline [cytosol] + serine [extracellular]
   Genes: SLC7A6

1091. HMR_5506
   proline [cytosol] + serine [extracellular] => proline [extracellular] + serine [cytosol]
   Genes: SLC7A5

1092. HMR_5742
   Na+ [extracellular] + proline [extracellular] + tryptophan [cytosol] => Na+ [cytosol] + proline [cytosol] + tryptophan [extracellular]
   Genes: SLC7A6

1093. HMR_5527
   proline [cytosol] + tryptophan [extracellular] => proline [extracellular] + tryptophan [cytosol]
   Genes: SLC7A5 or ABCA1

1094. HMR_5743
   Na+ [extracellular] + phenylalanine [cytosol] + proline [extracellular] => Na+ [cytosol] + phenylalanine [extracellular] + proline [cytosol]
   Genes: SLC7A6

1095. (reversible)
   phenylalanine [extracellular] => phenylalanine [cytosol]
   Genes: SLC7A2 or SLC7A8 or SLC7A5 or SLC16A10 or SLC36A1 or SLC7A1 or SLC43A1 or SLC7A7 or SLC7A3 or SLC43A2 or SLC3A2

1096. HMR_5667
   Na+ [extracellular] + phenylalanine [cytosol] + tryptophan [extracellular] => Na+ [cytosol] + phenylalanine [extracellular] + tryptophan [cytosol]
   Genes: SLC7A6 or SLC7A5

1097. (reversible)
   phenylalanine [extracellular] + serine [cytosol] => phenylalanine [cytosol] + serine [extracellular]
   Genes: SLC7A5

1098. HMR_5698
   Na+ [extracellular] + phenylalanine [cytosol] + tyrosine [extracellular] => Na+ [cytosol] + phenylalanine [extracellular] + tyrosine [cytosol]
   Genes: SLC7A6

1099. (reversible)
   phenylalanine [extracellular] + tryptophan [cytosol] => phenylalanine [cytosol] + tryptophan [extracellular]
   Genes: SLC7A5

1100. HMR_5773
   Na+ [extracellular] + phenylalanine [cytosol] + valine [extracellular] => Na+ [cytosol] + phenylalanine [extracellular] + valine [cytosol]
   Genes: SLC7A6

1101. (reversible)
   phenylalanine [extracellular] + tyrosine [cytosol] => phenylalanine [cytosol] + tyrosine [extracellular]
   Genes: SLC7A5 or ABCA1

1102. HMR_5788
   Na+ [extracellular] + phenylalanine [cytosol] + threonine [extracellular] => Na+ [cytosol] + phenylalanine [extracellular] + threonine [cytosol]
   Genes: SLC7A6

1103. (reversible)
   phenylalanine [extracellular] + proline [cytosol] => phenylalanine [cytosol] + proline [extracellular]
   Genes: SLC7A5 or ABCA1

1104. HMR_5744
   Na+ [extracellular] + proline [extracellular] + tyrosine [cytosol] => Na+ [cytosol] + proline [cytosol] + tyrosine [extracellular]
   Genes: SLC7A6

1105. HMR_5544
   proline [cytosol] + tyrosine [extracellular] => proline [extracellular] + tyrosine [cytosol]
   Genes: SLC7A5

1106. HMR_5748
   Na+ [extracellular] + proline [extracellular] + valine [cytosol] => Na+ [cytosol] + proline [cytosol] + valine [extracellular]
   Genes: SLC7A6

1107. HMR_5564
   proline [cytosol] + valine [extracellular] => proline [extracellular] + valine [cytosol]
   Genes: SLC7A5

1108. HMR_5749
   Na+ [extracellular] + proline [extracellular] + threonine [cytosol] => Na+ [cytosol] + proline [cytosol] + threonine [extracellular]
   Genes: SLC7A6

1109. HMR_5641
   Na+ [extracellular] + proline [cytosol] + serine [extracellular] => Na+ [cytosol] + proline [extracellular] + serine [cytosol]
   Genes: SLC7A6 or SLC7A5

1110. HMR_6373
   H+ [extracellular] + proline [extracellular] => H+ [cytosol] + proline [cytosol]
   Genes: SLC36A1 or SLC36A4 or SLC36A3 or SLC36A2

1111. HMR_5671
   Na+ [extracellular] + proline [cytosol] + tryptophan [extracellular] => Na+ [cytosol] + proline [extracellular] + tryptophan [cytosol]
   Genes: SLC7A6 or SLC7A5

1112. HMR_8938
   2 Na+ [extracellular] + proline [extracellular] => 2 Na+ [cytosol] + proline [cytosol]
   Genes: SLC6A7

1113. HMR_5701
   Na+ [extracellular] + proline [cytosol] + tyrosine [extracellular] => Na+ [cytosol] + proline [extracellular] + tyrosine [cytosol]
   Genes: SLC7A6

1114. HMR 9617
   chloride [extracellular] + Na+ [extracellular] + proline [extracellular] => chloride [cytosol] + Na+ [cytosol] + proline [cytosol]
   Genes: SLC6A7

1115. HMR_5777
   Na+ [extracellular] + proline [cytosol] + valine [extracellular] => Na+ [cytosol] + proline [extracellular] + valine [cytosol]
   Genes: SLC7A6

1116. (reversible)
   proline [extracellular] + serine [cytosol] => proline [cytosol] + serine [extracellular]
   Genes: SLC7A5

1117. HMR_5792
   Na+ [extracellular] + proline [cytosol] + threonine [extracellular] => Na+ [cytosol] + proline [extracellular] + threonine [cytosol]
   Genes: SLC7A6

1118. (reversible)
   proline [extracellular] + tryptophan [cytosol] => proline [cytosol] + tryptophan [extracellular]
   Genes: SLC7A5 or ABCA1

1119. (reversible)
   glycine [extracellular] + proline [cytosol] => glycine [cytosol] + proline [extracellular]
   Genes: SLC7A5

1120. (reversible)
   proline [extracellular] + tyrosine [cytosol] => proline [cytosol] + tyrosine [extracellular]
   Genes: SLC7A5

1121. (reversible)
   alanine [extracellular] + proline [cytosol] => alanine [cytosol] + proline [extracellular]
   Genes: SLC7A5

1122. (reversible)
   proline [extracellular] + valine [cytosol] => proline [cytosol] + valine [extracellular]
   Genes: SLC7A5

1123. (reversible)
   methionine [extracellular] + proline [cytosol] => methionine [cytosol] + proline [extracellular]
   Genes: SLC7A5

1124. (reversible)
   proline [extracellular] + threonine [cytosol] => proline [cytosol] + threonine [extracellular]
   Genes: SLC7A5

1125. (reversible)
   cysteine [extracellular] + proline [cytosol] => cysteine [cytosol] + proline [extracellular]
   Genes: SLC7A5

1126. HMR_5785
   Na+ [extracellular] + serine [cytosol] + threonine [extracellular] => Na+ [cytosol] + serine [extracellular] + threonine [cytosol]
   Genes: SLC7A6 or SLC1A5 or SLC1A4

1127. HMR_5636
   Na+ [extracellular] + serine [extracellular] + tryptophan [cytosol] => Na+ [cytosol] + serine [cytosol] + tryptophan [extracellular]
   Genes: SLC7A6 or SLC7A5

1128. HMR_5503
   serine [cytosol] + tyrosine [extracellular] => serine [extracellular] + tyrosine [cytosol]
   Genes: SLC7A5

1129. HMR_5638
   Na+ [extracellular] + serine [extracellular] + tyrosine [cytosol] => Na+ [cytosol] + serine [cytosol] + tyrosine [extracellular]
   Genes: SLC7A6 or SLC7A5

1130. HMR_5508
   serine [cytosol] + valine [extracellular] => serine [extracellular] + valine [cytosol]
   Genes: SLC7A5

1131. HMR_5643
   Na+ [extracellular] + serine [extracellular] + valine [cytosol] => Na+ [cytosol] + serine [cytosol] + valine [extracellular]
   Genes: SLC7A6 or SLC7A5

1132. HMR_5665
   Na+ [extracellular] + serine [cytosol] + tryptophan [extracellular] => Na+ [cytosol] + serine [extracellular] + tryptophan [cytosol]
   Genes: SLC7A6 or SLC7A5

1133. HMR_5644
   Na+ [extracellular] + serine [extracellular] + threonine [cytosol] => Na+ [cytosol] + serine [cytosol] + threonine [extracellular]
   Genes: SLC7A6 or SLC1A5 or SLC1A4

1134. HMR_5695
   Na+ [extracellular] + serine [cytosol] + tyrosine [extracellular] => Na+ [cytosol] + serine [extracellular] + tyrosine [cytosol]
   Genes: SLC7A6

1135. HMR_6374
   H+ [extracellular] + serine [extracellular] => H+ [cytosol] + serine [cytosol]
   Genes: SLC36A1 or SLC36A4 or SLC36A3 or SLC36A2

1136. HMR_5770
   Na+ [extracellular] + serine [cytosol] + valine [extracellular] => Na+ [cytosol] + serine [extracellular] + valine [cytosol]
   Genes: SLC7A6

1137. HMR_6375
   Na+ [extracellular] + serine [extracellular] => Na+ [cytosol] + serine [cytosol]
   Genes: SLC6A15 or ENSG00000087916 or SLC38A1 or SLC38A2 or SLC38A4 or SLC6A19

1138. HMR_8687
   cystine [extracellular] + serine [cytosol] => cystine [cytosol] + serine [extracellular]
   Genes: SLC7A9 or SLC7A6 or SLC3A1

1139. HMR_6381
   H+ [cytosol] + Na+ [extracellular] + serine [extracellular] => H+ [extracellular] + Na+ [cytosol] + serine [cytosol]
   Genes: SLC38A5 or ENSG00000087916 or SLC38A1 or SLC38A2 or SLC38A4

1140. HMR_8735
   H+ [cytosol] + 2 Na+ [extracellular] + serine [extracellular] => H+ [extracellular] + 2 Na+ [cytosol] + serine [cytosol]
   Genes: SLC38A5

1141. HMR_9600
   chloride [extracellular] + 2 Na+ [extracellular] + serine [extracellular] => chloride [cytosol] + 2 Na+ [cytosol] + serine [cytosol]
   Genes: ENSG00000087916 or SLC6A9

1142. (reversible)
   serine [extracellular] + tryptophan [cytosol] => serine [cytosol] + tryptophan [extracellular]
   Genes: SLC7A5

1143. HMR_5317
   Na+ [extracellular] + tryptophan [extracellular] => Na+ [cytosol] + tryptophan [cytosol]
   Genes: ENSG00000087916 or SLC6A19

1144. HMR_5080
   tryptophan [cytosol] => tryptophan [extracellular]
   Genes: SLC7A2 or SLC7A8 or SLC7A5 or SLC16A10 or SLC36A1 or SLC7A1 or SLC43A1 or SLC7A7 or SLC7A3 or SLC43A2 or SLC3A2

1145. HMR_5668
   Na+ [extracellular] + tryptophan [extracellular] + tyrosine [cytosol] => Na+ [cytosol] + tryptophan [cytosol] + tyrosine [extracellular]
   Genes: SLC7A6 or SLC7A5

1146. HMR_5524
   tryptophan [cytosol] + tyrosine [extracellular] => tryptophan [extracellular] + tyrosine [cytosol]
   Genes: SLC7A5

1147. HMR_5673
   Na+ [extracellular] + tryptophan [extracellular] + valine [cytosol] => Na+ [cytosol] + tryptophan [cytosol] + valine [extracellular]
   Genes: SLC7A6 or SLC7A5

1148. HMR_5529
   tryptophan [cytosol] + valine [extracellular] => tryptophan [extracellular] + valine [cytosol]
   Genes: SLC7A5 or ABCA1

1149. HMR_5674
   Na+ [extracellular] + threonine [cytosol] + tryptophan [extracellular] => Na+ [cytosol] + threonine [extracellular] + tryptophan [cytosol]
   Genes: SLC7A6 or SLC7A5

1150. HMR_5787
   Na+ [extracellular] + threonine [extracellular] + tryptophan [cytosol] => Na+ [cytosol] + threonine [cytosol] + tryptophan [extracellular]
   Genes: SLC7A6

1151. HMR_5704
   Na+ [extracellular] + threonine [cytosol] + tyrosine [extracellular] => Na+ [cytosol] + threonine [extracellular] + tyrosine [cytosol]
   Genes: SLC7A6

1152. HMR_5789
   Na+ [extracellular] + threonine [extracellular] + tyrosine [cytosol] => Na+ [cytosol] + threonine [cytosol] + tyrosine [extracellular]
   Genes: SLC7A6

1153. HMR_5779
   Na+ [extracellular] + threonine [cytosol] + valine [extracellular] => Na+ [cytosol] + threonine [extracellular] + valine [cytosol]
   Genes: SLC7A6

1154. HMR_5794
   Na+ [extracellular] + threonine [extracellular] + valine [cytosol] => Na+ [cytosol] + threonine [cytosol] + valine [extracellular]
   Genes: SLC7A6

1155. HMR_5952
   ornithine [extracellular] + threonine [cytosol] => ornithine [cytosol] + threonine [extracellular]
   Genes: SLC7A9 or SLC7A6 or SLC3A1

1156. (reversible)
   arginine [extracellular] + ornithine [cytosol] => arginine [cytosol] + ornithine [extracellular]
   Genes: SLC7A6 or SLC7A5

1157. (reversible)
   histidine [extracellular] + ornithine [cytosol] => histidine [cytosol] + ornithine [extracellular]
   Genes: SLC7A6 or SLC7A5

1158. (reversible)
   threonine [extracellular] + tryptophan [cytosol] => threonine [cytosol] + tryptophan [extracellular]
   Genes: SLC7A5 or ABCA1

1159. (reversible)
   glycine [extracellular] + threonine [cytosol] => glycine [cytosol] + threonine [extracellular]
   Genes: SLC7A5 or SLC7A10 or SLC3A2

1160. (reversible)
   threonine [extracellular] + tyrosine [cytosol] => threonine [cytosol] + tyrosine [extracellular]
   Genes: SLC7A5 or SLC4A5

1161. (reversible)
   alanine [extracellular] + threonine [cytosol] => alanine [cytosol] + threonine [extracellular]
   Genes: SLC7A5

1162. (reversible)
   threonine [extracellular] + valine [cytosol] => threonine [cytosol] + valine [extracellular]
   Genes: SLC7A5

1163. (reversible)
   glutamine [extracellular] + threonine [cytosol] => glutamine [cytosol] + threonine [extracellular]
   Genes: SLC7A5 or SLC7A10 or SLC3A2

1164. (reversible)
   serine [extracellular] + threonine [cytosol] => serine [cytosol] + threonine [extracellular]
   Genes: SLC7A5

1165. (reversible)
   methionine [extracellular] + threonine [cytosol] => methionine [cytosol] + threonine [extracellular]
   Genes: SLC7A5

1166. (reversible)
   phenylalanine [extracellular] + threonine [cytosol] => phenylalanine [cytosol] + threonine [extracellular]
   Genes: SLC7A5 or ABCA1

1167. (reversible)
   cysteine [extracellular] + threonine [cytosol] => cysteine [cytosol] + threonine [extracellular]
   Genes: SLC7A5

1168. (reversible)
   leucine [extracellular] + threonine [cytosol] => leucine [cytosol] + threonine [extracellular]
   Genes: SLC7A5

1169. (reversible)
   asparagine [extracellular] + threonine [cytosol] => asparagine [cytosol] + threonine [extracellular]
   Genes: SLC7A5

1170. HMR_5314
   Na+ [extracellular] + valine [extracellular] => Na+ [cytosol] + valine [cytosol]
   Genes: SLC6A15 or ENSG00000087916 or SLC6A19

1171. HMR_5089
   valine [cytosol] => valine [extracellular]
   Genes: SLC7A2 or SLC7A8 or SLC7A5 or SLC36A1 or SLC7A1 or SLC43A1 or SLC7A7 or SLC7A3 or SLC43A2 or SLC3A2

1172. HMR_5546
   tyrosine [cytosol] + valine [extracellular] => tyrosine [extracellular] + valine [cytosol]
   Genes: SLC7A5

1173. HMR_5697
   Na+ [extracellular] + tryptophan [cytosol] + tyrosine [extracellular] => Na+ [cytosol] + tryptophan [extracellular] + tyrosine [cytosol]
   Genes: SLC7A6

1174. (reversible)
   tryptophan [extracellular] => tryptophan [cytosol]
   Genes: SLC7A2 or SLC7A8 or SLC7A5 or SLC16A10 or SLC36A1 or SLC7A1 or SLC43A1 or SLC7A7 or SLC7A3 or SLC43A2 or SLC3A2

1175. HMR_5772
   Na+ [extracellular] + tryptophan [cytosol] + valine [extracellular] => Na+ [cytosol] + tryptophan [extracellular] + valine [cytosol]
   Genes: SLC7A6

1176. (reversible)
   tryptophan [extracellular] + tyrosine [cytosol] => tryptophan [cytosol] + tyrosine [extracellular]
   Genes: SLC7A5

1177. HMR_5703
   Na+ [extracellular] + tyrosine [extracellular] + valine [cytosol] => Na+ [cytosol] + tyrosine [cytosol] + valine [extracellular]
   Genes: SLC7A6

1178. HMR_5774
   Na+ [extracellular] + tyrosine [cytosol] + valine [extracellular] => Na+ [cytosol] + tyrosine [extracellular] + valine [cytosol]
   Genes: SLC7A6

1179. (reversible)
   tyrosine [extracellular] => tyrosine [cytosol]
   Genes: SLC7A2 or SLC7A8 or SLC7A5 or SLC16A10 or SLC36A1 or SLC7A1 or SLC43A1 or SLC7A7 or SLC7A3 or SLC43A2 or SLC3A2

1180. (reversible)
   glycine [extracellular] + tyrosine [cytosol] => glycine [cytosol] + tyrosine [extracellular]
   Genes: SLC7A5

1181. (reversible)
   tyrosine [extracellular] + valine [cytosol] => tyrosine [cytosol] + valine [extracellular]
   Genes: SLC7A5

Subsystem: Transport, extracellular